A KEGG organism pathway
Organism: Vibrio coralliilyticus OCN014 (Prokaryotes > Bacteria > other Gammaproteobacteria > Vibrio)
Projected from a reference pathway through KEGG orthologs, so not all of it need apply to this organism.
Only part of this genome's gene assignments is listed here.

Genes
* dnaG (JV59_01285): DNA primase [K02316; EC 2.7.7.101]
* dnaE (JV59_02525): DNA polymerase III subunit alpha [K02337; EC 2.7.7.7]
* holA (JV59_27100): DNA polymerase III subunit delta [K02340; EC 2.7.7.7]
* JV59_18170: DNA polymerase III subunit epsilon [K02342; EC 2.7.7.7]
* JV59_34830: DNA polymerase III subunit gamma/tau [K02343; EC 2.7.7.7]
* JV59_26615: DNA polymerase III subunit psi [K02344; EC 2.7.7.7]
* JV59_18640: exonuclease SbcC [K03546]
* ruvA (JV59_28585): holliday junction DNA helicase RuvA [K03550]
* ruvB (JV59_28590): holliday junction DNA helicase RuvB [K03551; EC 5.6.2.4]
* recA (JV59_37270): recombination protein RecA [K03553]
* recC (JV59_35995): exodeoxyribonuclease V gamma subunit [K03583; EC 3.1.11.5]
* recO (JV59_36935): DNA repair protein RecO (recombination protein O) [K03584]
* recF (JV59_39230): DNA replication and repair protein RecF [K03629]
* recR (JV59_34820): recombination protein RecR [K06187]

This pathway is Homologous recombination - Vibrio coralliilyticus OCN014.
KEGG pathway vct03440
Class: Genetic Information Processing > Replication and repair
